Nitrogen cycle - Granulicella mallensis
KEGG pathway gma01310
Organism: Granulicella mallensis (Prokaryotes > Bacteria > Acidobacteriota > Granulicella)
The steps and any description are KEGG's general ones. This genome's genes are matched to them by orthology.
Class: Pathway map

Reactions:
Nitrite => Ammonia. Ammonia + 2 H2O + 6 Oxidized ferredoxin <=> Nitrite + 6 Reduced ferredoxin + 6 H+ (R00790, EC 1.7.7.1). Catalysed by ferredoxin-nitrite reductase: AciX8_0892.
